Nucleotide metabolism - Capnocytophaga sp. oral taxon 323
KEGG pathway col01232
Organism: Capnocytophaga sp. oral taxon 323 (Prokaryotes > Bacteria > Bacteroidota > Capnocytophaga)
The steps and any description are KEGG's general ones. This genome's genes are matched to them by orthology.
Class: Pathway map

## Guanine ribonucleotide biosynthesis, IMP => GDP,GTP (module M00050, partly present)
1) IMP => Xanthosine 5'-phosphate. IMP + NAD+ + H2O <=> Xanthosine 5'-phosphate + NADH + H+ (R01130, EC 1.1.1.205). Catalysed by IMP dehydrogenase: AM608_03545.
2) Xanthosine 5'-phosphate => GMP. ATP + Xanthosine 5'-phosphate + Ammonia <=> AMP + Diphosphate + GMP (R01230, EC 6.3.5.2). Catalysed by GMP synthase (glutamine-hydrolysing): guaA (AM608_01790). Alternatively: ATP + Xanthosine 5'-phosphate + L-Glutamine + H2O <=> AMP + Diphosphate + GMP + L-Glutamate (R01231, EC 6.3.5.2). Catalysed by GMP synthase (glutamine-hydrolysing): guaA.
3) GMP <=> GDP. ATP + GMP <=> ADP + GDP (R00332, EC 2.7.4.8). Catalysed by guanylate kinase: AM608_03345.
4) GDP <=> GTP. Reaction R00330. No gene is listed for this step.

## Deoxyribonucleotide biosynthesis, ADP/GDP/CDP/UDP => dATP/dGTP/dCTP/dUTP (module M00053, partly present)
1) ADP => dADP. dADP + Thioredoxin disulfide + H2O <=> Thioredoxin + ADP (R02017, EC 1.17.4.1). Catalysed by ribonucleoside-diphosphate reductase alpha chain: AM608_02325; ribonucleoside-diphosphate reductase beta chain: AM608_08975.
2) dADP <=> dATP. Reaction R01137. No gene is listed for this step.
3) New starting compound: GDP => dGDP. dGDP + Thioredoxin disulfide + H2O <=> GDP + Thioredoxin (R02019, EC 1.17.4.1). Catalysed by ribonucleoside-diphosphate reductase alpha chain: AM608_02325; ribonucleoside-diphosphate reductase beta chain: AM608_08975.
4) dGDP <=> dGTP. Reaction R01857. No gene is listed for this step.
5) New starting compound: CDP => dCDP. dCDP + Thioredoxin disulfide + H2O <=> Thioredoxin + CDP (R02024, EC 1.17.4.1). Catalysed by ribonucleoside-diphosphate reductase alpha chain: AM608_02325; ribonucleoside-diphosphate reductase beta chain: AM608_08975.
6) dCDP <=> dCTP. Reaction R02326. No gene is listed for this step.
7) New starting compound: UDP <=> dUDP. dUDP + Thioredoxin disulfide + H2O <=> Thioredoxin + UDP (R02018, EC 1.17.4.1). Catalysed by ribonucleoside-diphosphate reductase alpha chain: AM608_02325; ribonucleoside-diphosphate reductase beta chain: AM608_08975.
8) dUDP <=> dUTP. Reaction R02331. No gene is listed for this step.

## Adenine ribonucleotide biosynthesis, IMP => ADP,ATP (module M00049, partly present)
1) IMP => N6-(1,2-Dicarboxyethyl)-AMP. GTP + IMP + L-Aspartate <=> GDP + Orthophosphate + N6-(1,2-Dicarboxyethyl)-AMP (R01135, EC 6.3.4.4). Catalysed by adenylosuccinate synthase: AM608_04800.
2) N6-(1,2-Dicarboxyethyl)-AMP => AMP. N6-(1,2-Dicarboxyethyl)-AMP <=> Fumarate + AMP (R01083, EC 4.3.2.2). Catalysed by adenylosuccinate lyase: AM608_09070.
3) AMP <=> ADP. ATP + AMP <=> 2 ADP (R00127, EC 2.7.4.3). Catalysed by adenylate kinase: AM608_06240.
4) ADP <=> ATP. Reaction R00331. No gene is listed for this step.

## Pyrimidine ribonucleotide biosynthesis, UMP => UDP/UTP,CDP/CTP (module M00052, partly present)
1) UMP <=> UDP. ATP + UMP <=> ADP + UDP (R00158, EC 2.7.4.22). Catalysed by uridylate kinase: pyrH (AM608_02035).
2) UDP <=> UTP. Reaction R00156. No gene is listed for this step.
3) UTP => CTP. ATP + UTP + Ammonia <=> ADP + Orthophosphate + CTP (R00571, EC 6.3.4.2). Catalysed by CTP synthase: AM608_04350. Alternatively: ATP + UTP + L-Glutamine + H2O <=> ADP + Orthophosphate + CTP + L-Glutamate (R00573, EC 6.3.4.2). Catalysed by CTP synthase: AM608_04350.
4) CTP <=> CDP. Reaction R00570. No gene is listed for this step.

## Pyrimidine deoxyribonucleotide biosynthesis, UDP => dTTP (module M00938, partly present)
1) UDP <=> dUDP. Reaction R02018 (AM608_02325, AM608_08975), as in step 7 of module M00053.
2) dUDP <=> dUTP. Reaction R02331. No gene is listed for this step.
3) dUTP => dUMP. dUTP + H2O <=> dUMP + Diphosphate (R02100, EC 3.6.1.23). Catalysed by dUTP diphosphatase: AM608_07105.
4) dUMP => dTMP. dUMP + 5,10-Methylenetetrahydrofolate <=> Dihydrofolate + dTMP (R02101, EC 2.1.1.45). Catalysed by thymidylate synthase: AM608_09785.
5) dTMP => dTDP. Reaction R02094. No gene is listed for this step.
6) dTDP <=> dTTP. Reaction R02093. No gene is listed for this step.

## Guanine ribonucleotide degradation, GMP => Urate (module M00959, partly present)
1) GMP => Guanosine. GMP + H2O <=> Guanosine + Orthophosphate (R01227, EC 3.1.3.5). Catalysed by 5'-nucleotidase: AM608_01445; 5'/3'-nucleotidase: AM608_10390.
2) Guanosine <=> Guanine. Guanosine + Orthophosphate <=> Guanine + alpha-D-Ribose 1-phosphate (R02147, EC 2.4.2.1). Catalysed by purine-nucleoside phosphorylase: AM608_02210.
3) Guanine => Xanthine. Reaction R01676. No gene is listed for this step.
4) Xanthine => Urate. Reaction R02103 or R02107. No gene is listed for this step.

## Further reactions
IMP => Inosine. IMP + H2O <=> Inosine + Orthophosphate (R01126, EC 3.1.3.5). Catalysed by 5'-nucleotidase: AM608_01445; 5'/3'-nucleotidase: AM608_10390.
AMP => Adenosine. AMP + H2O <=> Adenosine + Orthophosphate (R00183, EC 3.1.3.5). Catalysed by 5'-nucleotidase: AM608_01445; 5'/3'-nucleotidase: AM608_10390.
Inosine <=> Hypoxanthine. Inosine + Orthophosphate <=> Hypoxanthine + alpha-D-Ribose 1-phosphate (R01863, EC 2.4.2.1). Catalysed by purine-nucleoside phosphorylase: AM608_02210.
Adenine <=> AMP. AMP + Diphosphate <=> Adenine + 5-Phospho-alpha-D-ribose 1-diphosphate (R00190, EC 2.4.2.7). Catalysed by adenine phosphoribosyltransferase: AM608_01070.
dGTP => Deoxyguanosine. dGTP + H2O <=> Deoxyguanosine + Triphosphate (R01856, EC 3.1.5.1). Catalysed by dGTPase: AM608_11115.
dGMP => Deoxyguanosine. dGMP + H2O <=> Deoxyguanosine + Orthophosphate (R01968, EC 3.1.3.5). Catalysed by 5'-nucleotidase: AM608_01445; 5'/3'-nucleotidase: AM608_10390.
Deoxyguanosine <=> Guanine. Deoxyguanosine + Orthophosphate <=> Guanine + 2-Deoxy-D-ribose 1-phosphate (R01969, EC 2.4.2.1). Catalysed by purine-nucleoside phosphorylase: AM608_02210.
dGMP <=> dGDP. ATP + dGMP <=> ADP + dGDP (R02090, EC 2.7.4.8). Catalysed by guanylate kinase: AM608_03345.
Uracil => UMP. UMP + Diphosphate <=> Uracil + 5-Phospho-alpha-D-ribose 1-diphosphate (R00966, EC 2.4.2.9). Catalysed by uracil phosphoribosyltransferase: AM608_03140; pyrimidine operon attenuation protein / uracil phosphoribosyltransferase: AM608_04365, AM608_09165.
UMP => Uridine. UMP + H2O <=> Uridine + Orthophosphate (R00963, EC 3.1.3.5). Catalysed by 5'-nucleotidase: AM608_01445; 5'/3'-nucleotidase: AM608_10390.
Uridine => UMP. ATP + Uridine <=> ADP + UMP (R00964, EC 2.7.1.48). Catalysed by uridine kinase: AM608_02550.
Uridine => UMP. GTP + Uridine <=> GDP + UMP (R00968, EC 2.7.1.48). Catalysed by uridine kinase: AM608_02550.
Uridine <=> Uracil. Uridine + Orthophosphate <=> Uracil + alpha-D-Ribose 1-phosphate (R01876, EC 2.4.2.3). Catalysed by uridine phosphorylase: AM608_01625.
CMP => Cytidine. CMP + H2O <=> Cytidine + Orthophosphate (R00511, EC 3.1.3.5). Catalysed by 5'-nucleotidase: AM608_01445; 5'/3'-nucleotidase: AM608_10390.
Cytidine => CMP. ATP + Cytidine <=> ADP + CMP (R00513, EC 2.7.1.48). Catalysed by uridine kinase: AM608_02550.
CMP <=> CDP. ATP + CMP <=> ADP + CDP (R00512, EC 2.7.4.25). Catalysed by CMP/dCMP kinase: AM608_10690.
Cytidine => CMP. GTP + Cytidine <=> GDP + CMP (R00517, EC 2.7.1.48). Catalysed by uridine kinase: AM608_02550.
Cytidine => Uridine. Cytidine + H2O <=> Uridine + Ammonia (R01878, EC 3.5.4.5). Catalysed by cytidine deaminase: AM608_00570.
dCMP => dUMP. dCMP + H2O <=> dUMP + Ammonia (R01663, EC 3.5.4.12). Catalysed by dCMP deaminase: AM608_10510.
dUMP => Deoxyuridine. dUMP + H2O <=> Deoxyuridine + Orthophosphate (R02102, EC 3.1.3.5). Catalysed by 5'-nucleotidase: AM608_01445; 5'/3'-nucleotidase: AM608_10390.
Deoxyuridine => dUMP. ATP + Deoxyuridine <=> ADP + dUMP (R02099, EC 2.7.1.21). Catalysed by thymidine kinase: AM608_10290.
dCMP => Deoxycytidine. dCMP + H2O <=> Deoxycytidine + Orthophosphate (R01664, EC 3.1.3.5). Catalysed by 5'-nucleotidase: AM608_01445; 5'/3'-nucleotidase: AM608_10390.
Deoxycytidine => dCMP. ATP + Deoxycytidine <=> ADP + dCMP (R01666, EC 2.7.1.74). Catalysed by deoxyadenosine/deoxycytidine kinase: AM608_00530.
dCMP <=> dCDP. ATP + dCMP <=> ADP + dCDP (R01665, EC 2.7.4.25). Catalysed by CMP/dCMP kinase: AM608_10690.
Deoxycytidine => Deoxyuridine. Deoxycytidine + H2O <=> Deoxyuridine + Ammonia (R02485, EC 3.5.4.5). Catalysed by cytidine deaminase: AM608_00570.
dTMP => Thymidine. dTMP + H2O <=> Thymidine + Orthophosphate (R01569, EC 3.1.3.5). Catalysed by 5'-nucleotidase: AM608_01445; 5'/3'-nucleotidase: AM608_10390.
Thymidine => dTMP. ATP + Thymidine <=> ADP + dTMP (R01567, EC 2.7.1.21). Catalysed by thymidine kinase: AM608_10290.
dTTP => dTMP. dTTP + H2O <=> dTMP + Diphosphate (R11323, EC 3.6.1.-). Catalysed by nucleoside triphosphate pyrophosphatase: AM608_10650.
Adenosine <=> Adenine. Adenosine + Orthophosphate <=> Adenine + alpha-D-Ribose 1-phosphate (R01561, EC 2.4.2.1). Catalysed by purine-nucleoside phosphorylase: AM608_02210.
Xanthosine 5'-phosphate => Xanthosine. Xanthosine 5'-phosphate + H2O <=> Xanthosine + Orthophosphate (R02719, EC 3.1.3.5). Catalysed by 5'-nucleotidase: AM608_01445; 5'/3'-nucleotidase: AM608_10390.
Xanthosine <=> Xanthine. Xanthosine + Orthophosphate <=> Xanthine + alpha-D-Ribose 1-phosphate (R02297, EC 2.4.2.1). Catalysed by purine-nucleoside phosphorylase: AM608_02210.
ATP => dATP. ATP + Formate <=> dATP + CO2 + H2O (R11634, EC 1.1.98.6). Catalysed by ribonucleoside-triphosphate reductase (formate): AM608_06685.
GTP => dGTP. GTP + Formate <=> dGTP + CO2 + H2O (R11633, EC 1.1.98.6). Catalysed by ribonucleoside-triphosphate reductase (formate): AM608_06685.
UTP => UMP. UTP + H2O <=> UMP + Diphosphate (R00662, EC 3.6.1.-). Catalysed by nucleoside triphosphate pyrophosphatase: AM608_10650.
UTP => dUTP. UTP + Formate <=> dUTP + CO2 + H2O (R11635, EC 1.1.98.6). Catalysed by ribonucleoside-triphosphate reductase (formate): AM608_06685.
CTP => CMP. CTP + H2O <=> CMP + Diphosphate (R00515, EC 3.6.1.-). Catalysed by nucleoside triphosphate pyrophosphatase: AM608_10650.
CTP => dCTP. CTP + Formate <=> dCTP + CO2 + H2O (R11636, EC 1.1.98.6). Catalysed by ribonucleoside-triphosphate reductase (formate): AM608_06685.
XTP => Xanthosine 5'-phosphate. XTP + H2O <=> Xanthosine 5'-phosphate + Diphosphate (R02720, EC 3.6.1.66). Catalysed by XTP/dITP diphosphohydrolase: AM608_04390.
dITP => 2'-Deoxyinosine 5'-phosphate. dITP + H2O <=> 2'-Deoxyinosine 5'-phosphate + Diphosphate (R03531, EC 3.6.1.66). Catalysed by XTP/dITP diphosphohydrolase: AM608_04390.
2'-Deoxyinosine 5'-phosphate => Deoxyinosine. 2'-Deoxyinosine 5'-phosphate + H2O <=> Deoxyinosine + Orthophosphate (R12958, EC 3.1.3.5). Catalysed by 5'-nucleotidase: AM608_01445; 5'/3'-nucleotidase: AM608_10390.
Deoxyinosine <=> Hypoxanthine. Deoxyinosine + Orthophosphate <=> Hypoxanthine + 2-Deoxy-D-ribose 1-phosphate (R02748, EC 2.4.2.1). Catalysed by purine-nucleoside phosphorylase: AM608_02210.
dAMP <=> dADP. ATP + dAMP <=> ADP + dADP (R01547, EC 2.7.4.3). Catalysed by adenylate kinase: AM608_06240.
dAMP => Deoxyadenosine. dAMP + H2O <=> Deoxyadenosine + Orthophosphate (R02088, EC 3.1.3.5). Catalysed by 5'-nucleotidase: AM608_01445; 5'/3'-nucleotidase: AM608_10390.
Deoxyadenosine => dAMP. ATP + Deoxyadenosine <=> ADP + dAMP (R02089, EC 2.7.1.76). Catalysed by deoxyadenosine/deoxycytidine kinase: AM608_00530.
Deoxyadenosine <=> Adenine. Deoxyadenosine + Orthophosphate <=> Adenine + 2-Deoxy-D-ribose 1-phosphate (R02557, EC 2.4.2.1). Catalysed by purine-nucleoside phosphorylase: AM608_02210.
